Faecalibacterium prausnitzii M21/2 (Venkateshwaran-32/microbiome_butyrate_production_research-): Alanine and aspartate metabolism
Organism: Faecalibacterium prausnitzii M21/2
9 reactions and 11 genes.

1. Alanine Racemase (ALAR), EC 5.1.1.1
   L-alanine ⇌ D-alanine  (cytoplasm)
   Genes: 411485.10.peg.408
   KEGG R00401

2. D-alanine--D-alanine ligase (EC 6.3.2.4) (ALAALA)
   2 D-alanine + ATP → ADP + D-Alanyl-D-alanine + H+ + phosphate  (cytoplasm)
   Genes: unknown gene

3. Argininosuccinate Lyase (ARGSL), EC 4.3.2.1
   N(omega)-(L-Arginino)succinate ⇌ L-argininium(1+) + Fumarate  (cytoplasm)
   Genes: 411485.10.peg.1908
   KEGG R01086

4. argininosuccinate synthase, reversible (ARGSSr), EC 6.3.4.5
   L-aspartate(1-) + ATP + L-citrulline ⇌ AMP + N(omega)-(L-Arginino)succinate + H+ + Diphosphate  (cytoplasm)
   Genes: 411485.10.peg.12 or 411485.10.peg.1907

5. Asparagine Synthase (Glutamine-Hydrolysing) (ASNS1), EC 6.3.5.4
   L-aspartate(1-) + ATP + L-glutamine + H2O → AMP + L-asparagine + L-glutamate(1-) + H+ + Diphosphate  (cytoplasm)
   Genes: 411485.10.peg.184
   KEGG R00578

6. L-Asparagine Amidohydrolase / Cyanoamino Acid Metabolism / Nitrogen Metabolism Ec:3.5.1.1 Ec:3.5.1.38 (r0127)
   L-asparagine + H2O → L-aspartate(1-) + Ammonium  (cytoplasm)
   Genes: 411485.10.peg.1103

7. asparagine synthetase (ASNS2), EC 6.3.1.1
   L-aspartate(1-) + ATP + Ammonium → AMP + L-asparagine + H+ + Diphosphate  (cytoplasm)
   Genes: 411485.10.peg.1278

8. L-aspartase (ASPT), EC 4.3.1.1
   L-aspartate(1-) → Fumarate + Ammonium  (cytoplasm)
   Genes: 411485.10.peg.1389 or 411485.10.peg.2078
   KEGG R00490

9. Aspartate Transaminase (ASPTA), EC 2.6.1.1
   2-Oxoglutarate + L-aspartate(1-) ⇌ L-glutamate(1-) + Oxaloacetate  (cytoplasm)
   Genes: 411485.10.peg.1956 or 411485.10.peg.2732
   KEGG R00355

Genes: 411485.10.peg.408, 411485.10.peg.1908, 411485.10.peg.12, 411485.10.peg.1907, 411485.10.peg.184, 411485.10.peg.1278, 411485.10.peg.1389, 411485.10.peg.2078, 411485.10.peg.1956, 411485.10.peg.2732, 411485.10.peg.1103